Model specific in Yarrowia lipolytica
Subsystem of Genome-scale model of Yarrowia lipolytica W29 (yhong075-sketch/iyali26_gem), a genome-scale metabolic model of Yarrowia lipolytica. It holds 16 reactions.

1. lipid pseudoreaction
   5.6e-05 14-demethyllanosterol + 0.000125 ergosta-5,7,22,24(28)-tetraen-3beta-ol + 1.5e-05 zymosterol + 9.6e-05 episterol + 0.000114 fecosterol + 3.2e-05 lanosterol + 0.0056 ergosterol + 0.000417 complex sphingolipid + 0.001583 1-phosphatidyl-1D-myo-inositol + 0.000812 ergosterol ester + 0.000206 fatty acid + 0.00039 phosphatidyl-L-serine + 0.00288 phosphatidylcholine + 0.000697 phosphatidylethanolamine + 0.000781 triglyceride → lipid  (cytoplasm) Closed in the default model.

2. yeast 5 biomass pseudoreaction
   0.00180976 H2O + 8.179e-06 L-glutamate + 1.52593e-06 L-methionine + 1.55645e-06 AMP + 1.09562e-07 dAMP + 1.55645e-06 GMP + 1.52593e-06 CMP + 1.08952e-05 L-alanine + 8.179e-06 L-glutamine + 0.00180976 ATP + 2.04475e-06 UMP + 5.24921e-06 L-aspartate + 9.91857e-06 L-glycine + 7.14137e-07 trehalose + 4.15054e-06 L-arginine + 5.24921e-06 L-asparagine + 7.75174e-06 L-serine + 1.30925e-06 L-cysteine + 7.41604e-08 dCMP + 7.41604e-08 dGMP + 1.09562e-07 dTMP + 1.58392e-05 glycogen + 2.2889e-06 L-histidine + 5.24921e-06 L-isoleucine + 3.93691e-06 L-proline + 6.01218e-06 L-threonine + 8.54523e-07 L-tryptophan + 7.62967e-06 L-leucine + 7.29396e-06 L-lysine + 3.47913e-06 L-phenylalanine + 2.74668e-08 riboflavin + 6.10373e-07 sulphate + 2.94505e-06 L-tyrosine + 7.8433e-06 L-valine + 3.47913e-05 (1-3)-beta-D-glucan + 2.50558e-05 mannan + 3.05187e-05 lipid → 0.00179145 H+_p+1 + 0.00180976 phosphate + 0.00180976 ADP + 3.05187e-05 biomass  (cytoplasm)

3. yeast 6 biomass pseudoreaction
   1.1348 (1-6)-beta-D-glucan [endosome] + 59.276 H2O [cytoplasm] + 0.046 AMP [cytoplasm] + 0.0036 dAMP [cytoplasm] + 0.046 GMP [cytoplasm] + 0.0447 CMP [cytoplasm] + 59.276 ATP [cytoplasm] + 0.0599 UMP [cytoplasm] + 0.4588 Ala-tRNA(Ala) [cytoplasm] + 0.0234 trehalose [cytoplasm] + 0.1607 Arg-tRNA(Arg) [cytoplasm] + 0.1017 Asn-tRNA(Asn) [cytoplasm] + 0.2975 Asp-tRNA(Asp) [cytoplasm] + 0.0066 Cys-tRNA(Cys) [cytoplasm] + 0.0024 dCMP [cytoplasm] + 0.0024 dGMP [cytoplasm] + 0.0036 dTMP [cytoplasm] + 0.5185 glycogen [cytoplasm] + 0.1054 Gln-tRNA(Gln) [cytoplasm] + 0.3018 Glu-tRNA(Glu) [cytoplasm] + 0.2904 Gly-tRNA(Gly) [cytoplasm] + 0.0663 His-tRNA(His) [cytoplasm] + 0.1927 Ile-tRNA(Ile) [cytoplasm] + 0.2964 Leu-tRNA(Leu) [cytoplasm] + 0.2862 Lys-tRNA(Lys) [cytoplasm] + 0.0507 Met-tRNA(Met) [cytoplasm] + 0.1339 Phe-tRNA(Phe) [cytoplasm] + 0.1647 Pro-tRNA(Pro) [cytoplasm] + 0.00099 riboflavin [cytoplasm] + 0.1854 Ser-tRNA(Ser) [cytoplasm] + 0.02 sulphate [cytoplasm] + 0.1914 Thr-tRNA(Thr) [cytoplasm] + 0.0284 Trp-tRNA(Trp) [cytoplasm] + 0.102 Tyr-tRNA(Tyr) [cytoplasm] + 0.2646 Val-tRNA(Val) [cytoplasm] + 1.1348 (1-3)-beta-D-glucan [cytoplasm] + 0.8079 mannan [cytoplasm] + lipid [cytoplasm] → 59.305 H+_p+1 [cytoplasm] + 58.7 phosphate [cytoplasm] + 59.276 ADP [cytoplasm] + 0.4588 tRNA(Ala) [cytoplasm] + 0.1607 tRNA(Arg) [cytoplasm] + 0.1017 tRNA(Asn) [cytoplasm] + 0.2975 tRNA(Asp) [cytoplasm] + 0.0066 tRNA(Cys) [cytoplasm] + 0.1054 tRNA(Gln) [cytoplasm] + 0.3018 tRNA(Glu) [cytoplasm] + 0.2904 tRNA(Gly) [cytoplasm] + 0.0663 tRNA(His) [cytoplasm] + 0.1927 tRNA(Ile) [cytoplasm] + 0.2964 tRNA(Leu) [cytoplasm] + 0.2862 tRNA(Lys) [cytoplasm] + 0.0507 tRNA(Met) [cytoplasm] + 0.1339 tRNA(Phe) [cytoplasm] + 0.1647 tRNA(Pro) [cytoplasm] + 0.1854 tRNA(Ser) [cytoplasm] + 0.1914 tRNA(Thr) [cytoplasm] + 0.0284 tRNA(Trp) [cytoplasm] + 0.102 tRNA(Tyr) [cytoplasm] + 0.2646 tRNA(Val) [cytoplasm] + biomass [cytoplasm] Closed in the default model.

4. Amino acid composition
   0.316 L-glutamate + 0.148 L-methionine + 0.388 L-alanine + 0.316 L-glutamine + 0.259 L-aspartate + 0.283 L-glycine + 0.229 L-arginine + 0.259 L-asparagine + 0.269 L-serine + 0.047 L-cysteine + 0.148 L-histidine + 0.21 L-isoleucine + 0.225 L-proline + 0.292 L-threonine + 0.047 L-tryptophan + 0.421 L-leucine + 0.334 L-lysine + 0.229 L-phenylalanine + 0.148 L-tyrosine + 0.292 L-valine → protein  (cytoplasm)

5. xBIOMASS
   86.7881 H2O + 0.0757 AMP + 0.0383 dAMP + 0.093 GMP + 0.0578 CMP + 86.7881 ATP + 0.0623 UMP + 0.0032 trehalose + 0.4068 chitin + 0.0377 dCMP + 0.0377 dGMP + 0.0383 dTMP + 0.4415 (1-3)-beta-D-glucan + 0.1104 mannan + protein + lipids → 86.7881 H+_p+1 + 86.7881 phosphate + 86.7881 ADP + biomass  (cytoplasm)

6. Non-growth associated maintenance (NGAM)
   ATP + H2O → phosphate + ADP  (cytoplasm)

7. Acyl-CoAs pool
   0.472255 oleoyl-CoA + 0.002751 lauroyl-CoA + 0.001834 myristoyl-CoA + 0.17423 palmitoyl-CoA + 0.038514 stearoyl-CoA + 0.182483 linoleoyl-CoA + 0.078933 palmitoleoyl-CoA ⇌ 0.951 acyl-CoA  (endosomal membrane)

8. Acyl-CoAs pool
   0.002751 lauroyl-CoA + 0.001834 myristoyl-CoA + 0.17423 palmitoyl-CoA + 0.038514 stearoyl-CoA + 0.472255 oleoyl-CoA + 0.182483 linoleoyl-CoA + 0.078933 palmitoleoyl-CoA ⇌ 0.951 acyl-CoA  (lipid particle)

9. Acyl-CoAs pool
   0.472255 oleoyl-CoA + 0.002751 lauroyl-CoA + 0.001834 myristoyl-CoA + 0.17423 palmitoyl-CoA + 0.038514 stearoyl-CoA + 0.182483 linoleoyl-CoA + 0.078933 palmitoleoyl-CoA ⇌ 0.951 acyl-CoA  (mitochondrial membrane)

10. Fatty acids pool
   0.003 laurate + 0.002 myristate + 0.19 palmitate + 0.042 stearate + 0.515 oleate + 0.199 linoleate ⇌ 0.951 fatty acid  (endosomal membrane)

11. Fatty acids pool
   0.515 oleate + 0.19 palmitate + 0.042 stearate + 0.003 laurate + 0.002 myristate + 0.199 linoleate ⇌ 0.951 fatty acid  (endosome)

12. Fatty acids pool
   0.003 laurate + 0.002 myristate + 0.19 palmitate + 0.042 stearate + 0.515 oleate + 0.199 linoleate ⇌ 0.951 fatty acid  (lipid particle)

13. Lipids pool
   21.176 ergosterol [cytoplasm] + 0.1 ergosteryl palmitoleate [lipid particle] + 0.305 ergosteryl oleate [lipid particle] + 1.967 phosphatidyl-L-serine [endosomal membrane] + 12.51 triglyceride [lipid particle] + 3.152 fatty acid [lipid particle] + 3.6 1-phosphatidyl-1D-myo-inositol [endosomal membrane] + 0.842 cardiolipin [mitochondrial membrane] + 10.101 phosphatidylethanolamine [lipid particle] + 14.24 phosphatidylcholine [lipid particle] + 3.399 phosphatidate [lipid particle] → 1000 lipids [cytoplasm]

14. Fatty acids pool
   0.003 laurate + 0.002 myristate + 0.19 palmitate + 0.042 stearate + 0.515 oleate + 0.199 linoleate ⇌ 0.951 fatty acid  (mitochondria)

15. Fatty acids pool
   0.19 palmitate + 0.042 stearate + 0.003 laurate + 0.002 myristate + 0.515 oleate + 0.199 linoleate ⇌ 0.951 fatty acid  (mitochondrial membrane)

Boundary reactions, cytoplasm, leaves the system: biomass.